Reactions with no subsystem in Lactobacillus crispatus (part 2 of 2)
Subsystem of Lactobacillus crispatus 125-2-CHN (Tjmoutinho/Lactobacillus), a genome-scale metabolic model of Lactobacillus crispatus. It holds 252 reactions and 181 genes.

125. lactate oxidation, EC 1.1.2.3
   L-Lactate + Ubiquinone-8 => Pyruvate + Ubiquinol-8  (cytosol)
   Genes: 575595_._3_._peg_._140 or 575595_._3_._peg_._1636 or 575595_._3_._peg_._786

126. Biuret amidohydrolase, EC 3.5.1.84
   H2O + H+ + Biuret <=> CO2 + NH3 + Urea  (cytosol)
   Genes: 575595_._3_._peg_._1021 or 575595_._3_._peg_._1060

127. Undecaprenyl-diphospho-N-acetylmuramoyl-(N-acetylglucosamine)-, EC 6.3.1.2
   ATP + NH3 + Undecaprenyl-diphospho-N-acetylmuramoyl-(N-acetylglucosamine)-L-alanyl-D-glutamyl-L-lysyl-D-alanyl-D-alanine => ADP + Phosphate + H+ + Undecaprenyl-diphospho-N-acetylmuramoyl-(N-acetylglucosamine)-L-alanyl-D-glutaminyl-L-lysyl-D-alanyl-D-alanine  (cytosol)
   Genes: 575595_._3_._peg_._754

128. guanylate kinase (GMP:dATP)
   H+ + dATP + GMP <=> GDP + dADP  (cytosol)
   Genes: 575595_._3_._peg_._553

129. rxn03282, EC 1.1.1.1
   NAD + 5beta-Cholestane-3alpha,7alpha,26-triol <=> NADH + H+ + 3alpha,7alpha-Dihydroxy-5beta-cholestan-26-al  (cytosol)
   Genes: 575595_._3_._peg_._1929 or 575595_._3_._peg_._1930 or 575595_._3_._peg_._61 or 575595_._3_._peg_._82

130. Isomaltose 6-alpha-D-glucanohydrolase, EC 3.2.1.10
   H2O + Brachiose => 2 D-Glucose  (cytosol)
   Genes: 575595_._3_._peg_._1157

131. RNA transcription
   => RNA transcription  (cytosol)
   Genes: 575595_._3_._peg_._1464 and 575595_._3_._peg_._1524 and 575595_._3_._peg_._1525 and 575595_._3_._peg_._1650 and 575595_._3_._peg_._1651 and 575595_._3_._peg_._1683 and 575595_._3_._peg_._435 and 575595_._3_._peg_._493 and 575595_._3_._peg_._530

132. CDP-diacylglycerol synthetase (n-C12:0), EC 2.7.7.41
   CTP + 1,2-didodecanoyl-sn-glycerol 3-phosphate <=> PPi + H+ + CDP-1,2-didodecanoylglycerol  (cytosol)
   Genes: 575595_._3_._peg_._498

133. alpha-D-Hexose 1-phosphate 1,6-phosphomutase, EC 5.4.2.2
   alpha-D-Hexose 1-phosphate <=> alpha-D-Hexose 6-phosphate  (cytosol)
   Genes: 575595_._3_._peg_._1160

134. formaldehyde:NAD+ oxidoreductase (mycothiol-formylating), EC 1.2.1.-, 1.2.1.66
   NAD + Formaldehyde + Mycothiol <=> NADH + H+ + S-Formylmycothiol  (cytosol)
   Genes: 575595_._3_._peg_._1049

135. Acetyl-CoA:maltose O-acetyltransferase, EC 2.3.1.79
   Acetyl-CoA + Maltose => CoA + Acetyl-maltose  (cytosol)
   Genes: 575595_._3_._peg_._1909

136. aminopeptidase, EC 3.4.13.18
   H2O + Ala-Leu => L-Alanine + L-Leucine  (cytosol)
   Genes: 575595_._3_._peg_._1943 or 575595_._3_._peg_._564

137. isotetradecanoyl-lipoteichoic acid synthesis (n=24), linked, unsubstituted, EC 2.7.8.12
   24 CDPglycerol + Diglucosyl-1,2 diisotetradecanoylglycerol <=> 24 CMP + 24 H+ + Isotetradecanoyllipoteichoic acid (n=24), linked, unsubstituted  (cytosol)
   Genes: 575595_._3_._peg_._2031

138. isotetradecanoyl-lipoteichoic acid synthesis (n=24), unlinked, D-alanine substituted
   24 ATP + 24 D-Alanine + Isotetradecanoyllipoteichoic acid (n=24), linked, unsubstituted => 24 PPi + 24 AMP + 48 H+ + Isotetradecanoyllipoteichoic acid (n=24), linked, D-alanine substituted  (cytosol)
   Genes: 575595_._3_._peg_._1105

139. isotetradecanoyl-lipoteichoic acid synthesis (n=24), linked, glucose substituted, EC 2.4.1.52
   24 UDP-glucose + Isotetradecanoyllipoteichoic acid (n=24), linked, unsubstituted <=> 24 UDP + Isotetradecanoyllipoteichoic acid (n=24), linked, glucose substituted  (cytosol)
   Genes: 575595_._3_._peg_._2036

140. Secondary_alcohol:NAD+ oxidoreductase, EC 1.1.1.1
   NAD + Secondary alcohol <=> NADH + H+ + Ketone  (cytosol)
   Genes: 575595_._3_._peg_._1929 or 575595_._3_._peg_._1930 or 575595_._3_._peg_._61 or 575595_._3_._peg_._82

141. Protein biosynthesis
   => Protein biosynthesis  (cytosol)
   Genes: (575595_._3_._peg_._1670 or 575595_._3_._peg_._718) and (575595_._3_._peg_._1732 or 575595_._3_._peg_._761) and 575595_._3_._peg_._1031 and 575595_._3_._peg_._1032 and 575595_._3_._peg_._1417 and 575595_._3_._peg_._1452 and 575595_._3_._peg_._1454 and 575595_._3_._peg_._1456 and 575595_._3_._peg_._1463 and 575595_._3_._peg_._1553 and 575595_._3_._peg_._1569 and 575595_._3_._peg_._1574 and 575595_._3_._peg_._1630 and 575595_._3_._peg_._1642 and 575595_._3_._peg_._1646 and 575595_._3_._peg_._1653 and 575595_._3_._peg_._1654 and 575595_._3_._peg_._1656 and 575595_._3_._peg_._1657 and 575595_._3_._peg_._1658 and 575595_._3_._peg_._1659 and 575595_._3_._peg_._166 and 575595_._3_._peg_._1660 and 575595_._3_._peg_._1661 and 575595_._3_._peg_._1662 and 575595_._3_._peg_._1663 and 575595_._3_._peg_._1664 and 575595_._3_._peg_._1665 and 575595_._3_._peg_._1666 and 575595_._3_._peg_._1667 and 575595_._3_._peg_._1668 and 575595_._3_._peg_._1669 and 575595_._3_._peg_._167 and 575595_._3_._peg_._1671 and 575595_._3_._peg_._1672 and 575595_._3_._peg_._1673 and 575595_._3_._peg_._1674 and 575595_._3_._peg_._1675 and 575595_._3_._peg_._1676 and 575595_._3_._peg_._1680 and 575595_._3_._peg_._1681 and 575595_._3_._peg_._1682 and 575595_._3_._peg_._1684 and 575595_._3_._peg_._1689 and 575595_._3_._peg_._1690 and 575595_._3_._peg_._1724 and 575595_._3_._peg_._1725 and 575595_._3_._peg_._1736 and 575595_._3_._peg_._1751 and 575595_._3_._peg_._1794 and 575595_._3_._peg_._184 and 575595_._3_._peg_._2021 and 575595_._3_._peg_._2022 and 575595_._3_._peg_._2023 and 575595_._3_._peg_._410 and 575595_._3_._peg_._437 and 575595_._3_._peg_._438 and 575595_._3_._peg_._444 and 575595_._3_._peg_._503 and 575595_._3_._peg_._516 and 575595_._3_._peg_._519 and 575595_._3_._peg_._542 and 575595_._3_._peg_._550 and 575595_._3_._peg_._565 and 575595_._3_._peg_._566 and 575595_._3_._peg_._788 and 575595_._3_._peg_._789 and 575595_._3_._peg_._812 and 575595_._3_._peg_._813 and 575595_._3_._peg_._832 and 575595_._3_._peg_._919 and 575595_._3_._peg_._934 and 575595_._3_._peg_._957 and 575595_._3_._peg_._986 and 575595_._3_._peg_._998

142. CDP-diacylglycerol synthetase (n-C16:1), EC 2.7.7.41
   CTP + 1,2-dihexadec-9-enoyl-sn-glycerol 3-phosphate <=> PPi + H+ + CDP-1,2-dihexadec-9-enoylglycerol  (cytosol)
   Genes: 575595_._3_._peg_._498

143. anteisopentadecanoyl-phosphatidate cytidylyltransferase, EC 2.7.7.41
   CTP + 1,2-dianteisopentadecanoyl-sn-glycerol 3-phosphate <=> PPi + H+ + CDP-1,2-dianteisopentadecanoylglycerol  (cytosol)
   Genes: 575595_._3_._peg_._498

144. Maltodextrin glucosidase (dextrin)
   5 H2O + Dextrin => 6 D-Glucose  (cytosol)
   Genes: 575595_._3_._peg_._1157

145. UDPglucosamine 4-epimerase, EC 5.1.3.16
   UDP-glucosamine <=> UDP-galactosamine  (cytosol)
   Genes: 575595_._3_._peg_._696

146. Arbutin 6-phosphate glucohydrolase, EC 3.2.1.86
   H2O + Arbutin-6P <=> D-glucose-6-phosphate + Quinol  (cytosol)
   Genes: 575595_._3_._peg_._1056 or 575595_._3_._peg_._1585 or 575595_._3_._peg_._27 or 575595_._3_._peg_._30 or 575595_._3_._peg_._391

147. 6-phospho-beta-glucosidase
   H2O + Salicin-6P => D-glucose-6-phosphate + Saligenin  (cytosol)
   Genes: 575595_._3_._peg_._1056 or 575595_._3_._peg_._1585 or 575595_._3_._peg_._27 or 575595_._3_._peg_._30 or 575595_._3_._peg_._391

148. citrate oxaloacetate-lyase (forming acetate from the pro-S carboxymethyl group of citrate), EC 4.1.3.6
   Citrate <=> Acetate + Oxaloacetate  (cytosol)
   Genes: 575595_._3_._peg_._147 or 575595_._3_._peg_._148 or 575595_._3_._peg_._146

149. ATP:erythritol 4-phosphotransferase, EC 2.7.1.27
   ATP + Phycite <=> ADP + D-Erythritol 4-phosphate  (cytosol)
   Genes: 575595_._3_._peg_._1152

150. rxn04132
   H2O + 5-Hydroxyisourate => CO2 + H+ + (R)-Allantoin  (cytosol)

151. L-Lactate dehydrogenase (menaquinone), EC 1.1.2.3
   L-Lactate + Menaquinone 8 => Pyruvate + Menaquinol 8  (cytosol)
   Genes: 575595_._3_._peg_._140 or 575595_._3_._peg_._1636 or 575595_._3_._peg_._786

152. anteisopentadecanoyl-lipoteichoic acid synthesis (n=24), linked, unsubstituted, EC 2.7.8.12
   24 CDPglycerol + Diglucosyl-1,2 dianteisopentadecanoylglycerol <=> 24 CMP + 24 H+ + Anteisopentadecanoyllipoteichoic acid (n=24), linked, unsubstituted  (cytosol)
   Genes: 575595_._3_._peg_._2031

153. anteisopentadecanoyl-lipoteichoic acid synthesis (n=24), linked, glucose substituted, EC 2.4.1.52
   24 UDP-glucose + Anteisopentadecanoyllipoteichoic acid (n=24), linked, unsubstituted <=> 24 UDP + Anteisopentadecanoyllipoteichoic acid (n=24), linked, glucose substituted  (cytosol)
   Genes: 575595_._3_._peg_._2036

154. anteisopentadecanoyl-lipoteichoic acid synthesis (n=24), unlinked, D-alanine substituted
   24 ATP + 24 D-Alanine + Anteisopentadecanoyllipoteichoic acid (n=24), linked, unsubstituted => 24 PPi + 24 AMP + 47 H+ + Anteisopentadecanoyllipoteichoic acid (n=24), linked, D-alanine substituted  (cytosol)
   Genes: 575595_._3_._peg_._1105

155. ATP:protein-L-histidine N(pi)-phosphotransferase, EC 2.7.13.1
   ATP + Protein histidine <=> ADP + H+ + Protein N-pros-phosphohistidine  (cytosol)
   Genes: 575595_._3_._peg_._1155 or 575595_._3_._peg_._672 or 575595_._3_._peg_._729

156. CDP-diacylglycerol synthetase (n-C18:1), EC 2.7.7.41
   CTP + 1,2-dioctadec-11-enoyl-sn-glycerol 3-phosphate <=> PPi + H+ + CDP-1,2-dioctadec-11-enoylglycerol  (cytosol)
   Genes: 575595_._3_._peg_._498

157. rxn06750, EC 2.4.99.8
   CMP-N-acetylneuraminate + GM2 <=> CMP + H+ + GD2  (cytosol)
   Genes: 575595_._3_._peg_._557

158. CDP-diacylglycerol synthetase (n-C16:0), EC 2.7.7.41
   CTP + 1,2-dihexadecanoyl-sn-glycerol 3-phosphate <=> PPi + H+ + CDP-1,2-dihexadecanoylglycerol  (cytosol)
   Genes: 575595_._3_._peg_._498

159. [Protein]-L-serine epimerase, EC 5.1.1.16
   Protein serine <=> [Protein]-D-serine  (cytosol)
   Genes: 575595_._3_._peg_._1802

160. ADP:D-ribose-5-phosphate adenylyltransferase, EC 2.7.7.35
   ADP + ribose-5-phosphate <=> Phosphate + ADPribose  (cytosol)
   Genes: 575595_._3_._peg_._2038

161. isopentadecanoyl-lipoteichoic acid synthesis (n=24), linked, unsubstituted, EC 2.7.8.12
   24 CDPglycerol + Diglucosyl-1,2 diisopentadecanoylglycerol <=> 24 CMP + 24 H+ + Isopentadecanoyllipoteichoic acid (n=24), linked, unsubstituted  (cytosol)
   Genes: 575595_._3_._peg_._2031

162. isopentadecanoyl-lipoteichoic acid synthesis (n=24), linked, glucose substituted, EC 2.4.1.52
   24 UDP-glucose + Isopentadecanoyllipoteichoic acid (n=24), linked, unsubstituted <=> 24 UDP + Isopentadecanoyllipoteichoic acid (n=24), linked, glucose substituted  (cytosol)
   Genes: 575595_._3_._peg_._2036

163. isopentadecanoyl-lipoteichoic acid synthesis (n=24), unlinked, D-alanine substituted
   24 ATP + 24 D-Alanine + Isopentadecanoyllipoteichoic acid (n=24), linked, unsubstituted => 24 PPi + 24 AMP + 48 H+ + Isopentadecanoyllipoteichoic acid (n=24), linked, D-alanine substituted  (cytosol)
   Genes: 575595_._3_._peg_._1105

164. CMP-N-acetylneuraminate:alpha-N-acetylneuraminyl-2,3-beta-D-galactoside alpha-2,8-N-acetylneuraminyltransferase, EC 2.4.99.8
   CMP-N-acetylneuraminate + alpha-N-Acetylneuraminyl-2,3-beta-D-galactosyl-R <=> CMP + H+ + alpha-N-Acetylneuraminyl-2,8-alpha-N-acetylneuraminyl-2,3-beta-D- galactosyl-R  (cytosol)
   Genes: 575595_._3_._peg_._557

165. S-Methyl-3-phospho-1-thio-D-glycerate phosphohydrolase, EC 3.1.3.14
   H2O + S-Methyl-3-phospho-1-thio-D-glycerate <=> Phosphate + H+ + S-Methyl-1-thio-D-glycerate  (cytosol)
   Genes: 575595_._3_._peg_._1702

166. Lysolecithin 2,3-acylmutase, EC 5.4.1.1
   3-Lysolecithin <=> 2-Lysolecithin  (cytosol)
   Genes: 575595_._3_._peg_._383

167. isopentadecanoyl-phosphatidate cytidylyltransferase, EC 2.7.7.41
   CTP + 1,2-diisopentadecanoyl-sn-glycerol 3-phosphate <=> PPi + H+ + CDP-1,2-diisopentadecanoylglycerol  (cytosol)
   Genes: 575595_._3_._peg_._498

168. 6-phospho-beta-D-glucosyl-(1->4)-D-glucose 6-phosphoglucohydrolase, EC 3.2.1.86
   H2O + cellobiose 6-phoshate => D-Glucose + D-glucose-6-phosphate  (cytosol)
   Genes: (575595_._3_._peg_._1056 or 575595_._3_._peg_._1585 or 575595_._3_._peg_._27 or 575595_._3_._peg_._30 or 575595_._3_._peg_._391) or (575595_._3_._peg_._1056 or 575595_._3_._peg_._1585 or 575595_._3_._peg_._27 or 575595_._3_._peg_._30 or 575595_._3_._peg_._391)

169. myristoyl-lipoteichoic acid synthesis (n=24), linked, unsubstituted, EC 2.7.8.12
   24 CDPglycerol + Diglucosyl-1,2 dimyristoylglycerol <=> 24 CMP + 24 H+ + Myristoyllipoteichoic acid (n=24), linked, unsubstituted  (cytosol)
   Genes: 575595_._3_._peg_._2031

170. myristoyl-lipoteichoic acid synthesis (n=24), unlinked, D-alanine substituted
   24 ATP + 24 D-Alanine + Myristoyllipoteichoic acid (n=24), linked, unsubstituted => 24 PPi + 24 AMP + 50 H+ + Myristoyllipoteichoic acid (n=24), linked, D-alanine substituted  (cytosol)
   Genes: 575595_._3_._peg_._1105

171. myristoyl-lipoteichoic acid synthesis (n=24), linked, glucose substituted, EC 2.4.1.52
   24 UDP-glucose + Myristoyllipoteichoic acid (n=24), linked, unsubstituted <=> 24 UDP + Myristoyllipoteichoic acid (n=24), linked, glucose substituted  (cytosol)
   Genes: 575595_._3_._peg_._2036

172. Undecaprenyl-diphospho-N-acetylmuramoyl-(N-acetylglucosamine)-, EC 6.3.1.2
   ATP + NH3 + Undecaprenyl-diphospho-N-acetylmuramoyl--N-acetylglucosamine-L-ala-D-glu-meso-2-6-diaminopimeloyl-D-ala-D-ala => ADP + Phosphate + H+ + Undecaprenyl-diphospho-N-acetylmuramoyl-(N-acetylglucosamine)-L-alanyl-D-glutaminyl-meso-2,6-diaminopimeloyl-D-alanyl-D-alanine  (cytosol)
   Genes: 575595_._3_._peg_._754

173. CDP-glycerol:poly(glycerophosphate) glycerophosphotransferase, EC 2.7.8.12
   45 CDPglycerol + N-Acetyl-beta-D-mannosaminyl-1,4-N-acetyl-D- glucosaminyldiphosphoundecaprenol <=> 45 CMP + 45 H+ + Prenol-45n teichoic acid  (cytosol)
   Genes: 575595_._3_._peg_._2031 and 575595_._3_._peg_._2031

174. Poly(glycerol-phosphate) alpha-glucosyltransferase, EC 2.4.1.52
   45 UDP-glucose + Prenol-45n teichoic acid <=> 45 UDP + Prenol-45n teichoic acid-glucose substituted  (cytosol)
   Genes: 575595_._3_._peg_._2036

175. D-alanine-poly(phosphoribitol) ligase, EC 6.1.1.13
   45 ATP + 45 D-Alanine + Prenol-45n teichoic acid => 45 PPi + 45 AMP + 90 H+ + Prenol-45n teichoic acid-alanine substituted  (cytosol)
   Genes: 575595_._3_._peg_._1102 and 575595_._3_._peg_._1103 and 575595_._3_._peg_._1105

176. adenylate kinase (Inorganic triphosphate)
   AMP + Triphosphate <=> ADP + PPi  (cytosol)
   Genes: 575595_._3_._peg_._1678

177. rxn04133
   H2O + 5-Hydroxyisourate => CO2 + H+ + Allantoin  (cytosol)

178. palmitoyl-lipoteichoic acid synthesis (n=24), linked, unsubstituted, EC 2.7.8.12
   24 CDPglycerol + Diglucosyl-1,2 dipalmitoylglycerol <=> 24 CMP + 24 H+ + Palmitoyllipoteichoic acid (n=24), linked, unsubstituted  (cytosol)
   Genes: 575595_._3_._peg_._2031

179. palmitoyl-lipoteichoic acid synthesis (n=24), linked, glucose substituted, EC 2.4.1.52
   24 UDP-glucose + Palmitoyllipoteichoic acid (n=24), linked, unsubstituted <=> 24 UDP + Palmitoyllipoteichoic acid (n=24), linked, glucose substituted  (cytosol)
   Genes: 575595_._3_._peg_._2036

180. palmitoyl-lipoteichoic acid synthesis (n=24), unlinked, D-alanine substituted
   24 ATP + 24 D-Alanine + Palmitoyllipoteichoic acid (n=24), linked, unsubstituted => 24 PPi + 24 AMP + 48 H+ + Palmitoyllipoteichoic acid (n=24), linked, D-alanine substituted  (cytosol)
   Genes: 575595_._3_._peg_._1105

181. hydrogen peroxide reductase (thioredoxin), EC 1.11.1.-
   H2O2 + trdrd => 2 H2O + trdox  (cytosol)
   Genes: Thioredoxin

182. CDP-diacylglycerol synthetase (n-C14:0), EC 2.7.7.41
   CTP + 1,2-ditetradecanoyl-sn-glycerol 3-phosphate <=> PPi + H+ + CDP-1,2-ditetradecanoylglycerol  (cytosol)
   Genes: 575595_._3_._peg_._498

183. Cobalt-precorrin-2 C(20)-methyltransferase, EC 2.1.1.151
   S-Adenosyl-homocysteine + Cobalt-precorrin 3 => S-Adenosyl-L-methionine + 2 H+ + Cobalt-precorrin 2  (cytosol)

184. 2-octaprenylphenol hydroxylase
   O2 + 2 2-Octaprenylphenol => 2 2-Octaprenyl-6-hydroxyphenol  (cytosol)

185. 2-octaprenyl-6-methoxyphenol hydroxylase
   O2 + 2-Octaprenyl-6-methoxyphenol => H2O + 2-Octaprenyl-6-methoxy-1,4-benzoquinone  (cytosol)

186. S-adenosylmethione:2-demthylmenaquinone methyltransferase (menaquinone 7)
   S-Adenosyl-homocysteine + H+ + Menaquinone 7 => S-Adenosyl-L-methionine + 2dmmq7  (cytosol)

187. 1,4-dihydroxy-2-naphthoate octaprenyltransferase
   NADH + CO2 + PPi + H+ + 2dmmq7 => NAD + 1-4-Dihydroxy-2-naphthoate + all-trans-Heptaprenyl diphosphate  (cytosol)

188. rxn12008, EC 2.5.1.-
   Isopentenyldiphosphate + all-trans-Heptaprenyl diphosphate => PPi + H+ + Farnesylfarnesylgeraniol  (cytosol)

189. trans-hexaprenyltranstransferase, EC 2.5.1.-, 2.5.1.30
   Isopentenyldiphosphate + all-trans-Hexaprenyl diphosphate => PPi + H+ + all-trans-Heptaprenyl diphosphate  (cytosol)

190. Lysophospholipase L1 (2-acylglycerophosphoglycerol, n-C18:0) (periplasm), EC 3.1.1.5
   H+ + ocdca + Glycerophosphoglycerol => H2O + 1-Acyl-sn-glycero-3-phosphoglycerol octadecanoyl  (cytosol)

191. Phospholipase A2 (phosphatidylglycerol, n-C18:0) (periplasm), EC 3.1.1.4
   H+ + ocdca + 1-Acyl-sn-glycero-3-phosphoglycerol octadecanoyl => H2O + Phosphatidylglycerol dioctadecanoyl  (cytosol)

192. stearoyl-cardiolipin synthase
   2 Phosphatidylglycerol dioctadecanoyl => Glycerol + Stearoylcardiolipin (B. subtilis)  (cytosol)

193. Adenosine 3',5'-bisphosphate 3'-phosphohydrolase, EC 3.1.3.7
   H2O + Adenosine 3-5-bisphosphate => Phosphate + AMP  (cytosol)

194. TECA4S
   H2O + 30 UDP-glucose + 30 UDP-N-acetyl-D-galactosamine => 30 UDP + 30 H+ + 30 UMP + tcam  (cytosol)

195. precorrin-6Y C5,15-methyltransferase (decarboxylating), EC 2.1.1.132
   CO2 + 2 S-Adenosyl-homocysteine + H+ + Cobalt-precorrin 8 => 2 S-Adenosyl-L-methionine + Cobalt-precorrin 6B  (cytosol)

196. precorrin-5 C1-methyltransferase, EC 2.1.1.-
   S-Adenosyl-homocysteine + H+ + Acetaldehyde + Cobalt-precorrin 6 => H2O + S-Adenosyl-L-methionine + Cobalt-precorrin 5  (cytosol)

197. cob(II)yrinic acid a,c-diamide reductase
   NAD + H+ + 2 Cob(I)yrinate diamide => NADH + 2 Cob(II)yrinate diamide  (cytosol)

198. Lysophospholipase L2 (2-acylglycerophosphoethanolamine, n-C18:0), EC 3.1.1.5
   H+ + Glycerophosphoethanolamine + ocdca => H2O + 2-Acyl-sn-glycero-3-phosphoethanolamine (n-C18:0)  (cytosol)

199. Phospholipase A1 (phosphatidylethanolamine, n-C18:0) (periplasm), EC 3.1.1.32
   H+ + ocdca + 2-Acyl-sn-glycero-3-phosphoethanolamine (n-C18:0) => H2O + phosphatidylethanolamine dioctadecanoyl  (cytosol)

200. 11-methyl-trans-dodec-2-enoyl-ACP:NADP+ oxidoreductase (A-specific), EC 1.3.1.0
   NADPH + H+ + 11-methyl-trans-dodec-2-enoyl-ACP => NADP + 11-methyl-dodecanoyl-ACP  (cytosol)

201. 11-methyl-dodecanoyl-ACP:malonyl-[acyl-carrier-protein] C-acyltransferase (decarboxylating), EC 2.3.1.0
   Malonyl-acyl-carrierprotein- + 11-methyl-dodecanoyl-ACP => CO2 + ACP + 13-methyl-3-oxo-tetra-decanoyl-ACP  (cytosol)

202. 2-methylbutanoyl-CoA:[acyl-carrier-protein] transferase, EC 2.3.1.0
   2-Methylbutyryl-CoA + ACP => CoA + H+ + 2-methylbutyryl-ACP  (cytosol)

203. 4-methyl-3-oxo-hexanoyl-ACP:malonyl-[acyl-carrier-protein] C-acyltransferase (decarboxylating), EC 2.3.1.0
   Malonyl-acyl-carrierprotein- + 2-methylbutyryl-ACP => CO2 + ACP + 4-methyl-3-oxo-hexanoyl-ACP  (cytosol)

204. 3-methylbutanoyl-CoA:[acyl-carrier-protein] transferase, EC 2.3.1.0
   Isovaleryl-CoA + ACP => CoA + H+ + isovaleryl-ACP  (cytosol)

205. 3-methylbutanoyl-ACP:malonyl-[acyl-carrier-protein] C-acyltransferase (decarboxylating), EC 2.3.1.0
   Malonyl-acyl-carrierprotein- + isovaleryl-ACP => CO2 + ACP + 5-methyl-3-oxo-hexanoyl-ACP  (cytosol)

206. Fatty acid biosynthesis (n-C18:0)
   8 H2O + 16 NADP + 7 CO2 + 7 ACP + Octadecanoyl-ACP => 16 NADPH + 15 H+ + Acetoacetyl-ACP + 7 Malonyl-acyl-carrierprotein-  (cytosol)

207. 9-methyl-decanoyl-ACP:malonyl-[acyl-carrier-protein] C-acyltransferase (decarboxylating), EC 2.3.1.0
   Malonyl-acyl-carrierprotein- + 9-methyl-decanoyl-ACP => CO2 + ACP + 11-methyl-3-oxo-dodecanoyl-ACP  (cytosol)

208. 11-methyl-3-oxo-dodecanoyl-ACP:NADP+ oxidoreductase, EC 1.1.1.0
   NADPH + H+ + 11-methyl-3-oxo-dodecanoyl-ACP => NADP + 11-methyl-3-hydroxy-dodecanoyl-ACP  (cytosol)

209. 11-methyl-3-hydroxy-dodecanoyl-ACP hydro-lyase, EC 4.2.1.0
   11-methyl-3-hydroxy-dodecanoyl-ACP => H2O + 11-methyl-trans-dodec-2-enoyl-ACP  (cytosol)

210. 8-methyl-decanoyl-ACP:malonyl-[acyl-carrier-protein] C-acyltransferase (decarboxylating), EC 2.3.1.0
   Malonyl-acyl-carrierprotein- + 8-methyl-decanoyl-ACP => CO2 + ACP + 10-methyl-3-oxo-dodecanoyl-ACP  (cytosol)

211. 10-methyl-3-oxo-dodecanoyl-ACP:NADP+ oxidoreductase, EC 1.1.1.0
   NADPH + H+ + 10-methyl-3-oxo-dodecanoyl-ACP => NADP + 10-methyl-3-hydroxy-dodecanoyl-ACP  (cytosol)

212. 10-methyl-3-hydroxy-dodecanoyl-ACP hydro-lyase, EC 4.2.1.0
   10-methyl-3-hydroxy-dodecanoyl-ACP => H2O + 10-methyl-trans-dodec-2-enoyl-ACP  (cytosol)

213. 10-methyl-trans-dodec-2-enoyl-ACP:NADP+ oxidoreductase (A-specific), EC 1.3.1.0
   NADPH + H+ + 10-methyl-trans-dodec-2-enoyl-ACP => NADP + 10-methyl-dodecanoyl-ACP  (cytosol)

214. 10-methyl-dodecanoyl-ACP:malonyl-[acyl-carrier-protein] C-acyltransferase (decarboxylating), EC 2.3.1.0
   Malonyl-acyl-carrierprotein- + 10-methyl-dodecanoyl-ACP => CO2 + ACP + 12-methyl-3-oxo-tetra-decanoyl-ACP  (cytosol)

215. 12-methyl-3-oxo-tetra-decanoyl-ACP:NADP+ oxidoreductase, EC 1.1.1.0
   NADPH + H+ + 12-methyl-3-oxo-tetra-decanoyl-ACP => NADP + 12-methyl-3-hydroxy-tetra-decanoyl-ACP  (cytosol)

216. 12-methyl-3-hydroxy-tetra-decanoyl-ACP hydro-lyase, EC 4.2.1.0
   12-methyl-3-hydroxy-tetra-decanoyl-ACP => H2O + 12-methyl-trans-tetra-dec-2-enoyl-ACP  (cytosol)

217. 12-methyl-trans-tetra-dec-2-enoyl-ACP:NADP+ oxidoreductase (A-specific), EC 1.3.1.0
   NADPH + H+ + 12-methyl-trans-tetra-dec-2-enoyl-ACP => NADP + 12-methyl-tetra-decanoyl-ACP  (cytosol)

218. 12-methyl-tetra-decanoyl-ACP:malonyl-[acyl-carrier-protein] C-acyltransferase (decarboxylating), EC 2.3.1.0
   Malonyl-acyl-carrierprotein- + 12-methyl-tetra-decanoyl-ACP => CO2 + ACP + 14-methyl-3-oxo-hexa-decanoyl-ACP  (cytosol)

219. 14-methyl-3-oxo-hexa-decanoyl-ACP:NADP+ oxidoreductase, EC 1.1.1.0
   NADPH + H+ + 14-methyl-3-oxo-hexa-decanoyl-ACP => NADP + 14-methyl-3-hydroxy-hexa-decanoyl-ACP  (cytosol)

220. 14-methyl-3-hydroxy-hexa-decanoyl-ACP hydro-lyase, EC 4.2.1.0
   14-methyl-3-hydroxy-hexa-decanoyl-ACP => H2O + 14-methyl-trans-hexa-dec-2-enoyl-ACP  (cytosol)

221. 14-methyl-trans-hexa-dec-2-enoyl-ACP:NADP+ oxidoreductase (A-specific), EC 1.3.1.0
   NADPH + H+ + 14-methyl-trans-hexa-dec-2-enoyl-ACP => NADP + 14-methyl-hexa-decanoyl-ACP  (cytosol)

222. 14-methyl-hexa-decanoyl-ACP:[acyl-carrier-protein] transferase, EC 2.3.1.0
   CoA + 2 H+ + 14-methyl-hexa-decanoyl-ACP => fa12coa + ACP  (cytosol)

223. 7-methyl-octanoyl-ACP:malonyl-[acyl-carrier-protein] C-acyltransferase (decarboxylating), EC 2.3.1.0
   Malonyl-acyl-carrierprotein- + 7-methyl-octanoyl-ACP => CO2 + ACP + 9-methyl-3-oxo-decanoyl-ACP  (cytosol)

224. 9-methyl-3-oxo-decanoyl-ACP:NADP+ oxidoreductase, EC 1.1.1.0
   NADPH + H+ + 9-methyl-3-oxo-decanoyl-ACP => NADP + 9-methyl-3-hydroxy-decanoyl-ACP  (cytosol)

225. 9-methyl-3-hydroxy-decanoyl-ACP hydro-lyase, EC 4.2.1.0
   9-methyl-3-hydroxy-decanoyl-ACP => H2O + 9-methyl-trans-dec-2-enoyl-ACP  (cytosol)

226. 9-methyl-trans-dec-2-enoyl-ACP:NADP+ oxidoreductase (A-specific), EC 1.3.1.0
   NADPH + H+ + 9-methyl-trans-dec-2-enoyl-ACP => NADP + 9-methyl-decanoyl-ACP  (cytosol)

227. 6-methyl-octanoyl-ACP:malonyl-[acyl-carrier-protein] C-acyltransferase (decarboxylating), EC 2.3.1.0
   Malonyl-acyl-carrierprotein- + 6-methyl-octanoyl-ACP => CO2 + ACP + 8-methyl-3-oxo-decanoyl-ACP  (cytosol)

228. 8-methyl-3-oxo-decanoyl-ACP:NADP+ oxidoreductase, EC 1.1.1.0
   NADPH + H+ + 8-methyl-3-oxo-decanoyl-ACP => NADP + 8-methyl-3-hydroxy-decanoyl-ACP  (cytosol)

229. 8-methyl-3-hydroxy-decanoyl-ACP hydro-lyase, EC 4.2.1.0
   8-methyl-3-hydroxy-decanoyl-ACP => H2O + 8-methyl-trans-dec-2-enoyl-ACP  (cytosol)

230. 8-methyl-trans-dec-2-enoyl-ACP:NADP+ oxidoreductase (A-specific), EC 1.3.1.0
   NADPH + H+ + 8-methyl-trans-dec-2-enoyl-ACP => NADP + 8-methyl-decanoyl-ACP  (cytosol)

231. 13-methyl-tetra-decanoyl-ACP:malonyl-[acyl-carrier-protein] C-acyltransferase (decarboxylating), EC 2.3.1.0
   Malonyl-acyl-carrierprotein- + 13-methyl-tetra-decanoyl-ACP => CO2 + ACP + 15-methyl-3-oxo-hexa-decanoyl-ACP  (cytosol)

232. 15-methyl-3-oxo-hexa-decanoyl-ACP:NADP+ oxidoreductase, EC 1.1.1.0
   NADPH + H+ + 15-methyl-3-oxo-hexa-decanoyl-ACP => NADP + 15-methyl-3-hydroxy-hexa-decanoyl-ACP  (cytosol)

233. 15-methyl-3-hydroxy-hexa-decanoyl-ACP hydro-lyase, EC 4.2.1.0
   15-methyl-3-hydroxy-hexa-decanoyl-ACP => H2O + 15-methyl-trans-hexa-dec-2-enoyl-ACP  (cytosol)

234. 15-methyl-trans-hexa-dec-2-enoyl-ACP:NADP+ oxidoreductase (A-specific), EC 1.3.1.0
   NADPH + H+ + 15-methyl-trans-hexa-dec-2-enoyl-ACP => NADP + 15-methyl-hexa-decanoyl-ACP  (cytosol)

235. 15-methyl-hexa-decanoyl-ACP:[acyl-carrier-protein] transferase, EC 2.3.1.0
   CoA + 2 H+ + 15-methyl-hexa-decanoyl-ACP => fa11coa + ACP  (cytosol)

236. 5-methyl-hexanoyl-ACP:malonyl-[acyl-carrier-protein] C-acyltransferase (decarboxylating), EC 2.3.1.0
   Malonyl-acyl-carrierprotein- + 5-methyl-hexanoyl-ACP => CO2 + ACP + 7-methyl-3-oxo-octanoyl-ACP  (cytosol)

237. 7-methyl-3-oxo-octanoyl-ACP:NADP+ oxidoreductase, EC 1.1.1.0
   NADPH + H+ + 7-methyl-3-oxo-octanoyl-ACP => NADP + 7-methyl-3-hydroxy-octanoyl-ACP  (cytosol)

238. 7-methyl-3-hydroxy-octanoyl-ACP hydro-lyase, EC 4.2.1.0
   7-methyl-3-hydroxy-octanoyl-ACP => H2O + 7-methyl-trans-oct-2-enoyl-ACP  (cytosol)

239. 7-methyl-trans-oct-2-enoyl-ACP:NADP+ oxidoreductase (A-specific), EC 1.3.1.0
   NADPH + H+ + 7-methyl-trans-oct-2-enoyl-ACP => NADP + 7-methyl-octanoyl-ACP  (cytosol)

240. 4-methyl-hexanoyl-ACP:malonyl-[acyl-carrier-protein] C-acyltransferase (decarboxylating), EC 2.3.1.0
   Malonyl-acyl-carrierprotein- + 4-methyl-hexanoyl-ACP => CO2 + ACP + 6-methyl-3-oxo-octanoyl-ACP  (cytosol)

241. 6-methyl-3-oxo-octanoyl-ACP:NADP+ oxidoreductase, EC 1.1.1.0
   NADPH + H+ + 6-methyl-3-oxo-octanoyl-ACP => NADP + 6-methyl-3-hydroxy-octanoyl-ACP  (cytosol)

242. 6-methyl-3-hydroxy-octanoyl-ACP hydro-lyase, EC 4.2.1.0
   6-methyl-3-hydroxy-octanoyl-ACP => H2O + 6-methyl-trans-oct-2-enoyl-ACP  (cytosol)

243. 6-methyl-trans-oct-2-enoyl-ACP:NADP+ oxidoreductase (A-specific), EC 1.3.1.0
   NADPH + H+ + 6-methyl-trans-oct-2-enoyl-ACP => NADP + 6-methyl-octanoyl-ACP  (cytosol)

244. 5-methyl-3-oxo-hexanoyl-ACP:NADP+ oxidoreductase, EC 1.1.1.0
   NADPH + H+ + 5-methyl-3-oxo-hexanoyl-ACP => NADP + 5-methyl-3-hydroxy-hexanoyl-ACP  (cytosol)

245. 5-methyl-3-hydroxy-hexanoyl-ACP hydro-lyase, EC 4.2.1.0
   5-methyl-3-hydroxy-hexanoyl-ACP => H2O + 5-methyl-trans-hex-2-enoyl-ACP  (cytosol)

246. 5-methyl-trans-hex-2-enoyl-ACP:NADP+ oxidoreductase (A-specific), EC 1.3.1.0
   NADPH + H+ + 5-methyl-trans-hex-2-enoyl-ACP => NADP + 5-methyl-hexanoyl-ACP  (cytosol)

247. 4-methyl-3-oxo-hexanoyl-ACP:NADP+ oxidoreductase, EC 1.1.1.0
   NADPH + H+ + 4-methyl-3-oxo-hexanoyl-ACP => NADP + 4-methyl-3-hydroxy-hexanoyl-ACP  (cytosol)

248. 4-methyl-3-hydroxy-hexanoyl-ACP hydro-lyase, EC 4.2.1.0
   4-methyl-3-hydroxy-hexanoyl-ACP => H2O + 4-methyl-trans-hex-2-enoyl-ACP  (cytosol)

249. 4-methyl-trans-hex-2-enoyl-ACP:NADP+ oxidoreductase (A-specific), EC 1.3.1.0
   NADPH + H+ + 4-methyl-trans-hex-2-enoyl-ACP => NADP + 4-methyl-hexanoyl-ACP  (cytosol)

250. 13-methyl-3-oxo-tetra-decanoyl-ACP:NADP+ oxidoreductase, EC 1.1.1.0
   NADPH + H+ + 13-methyl-3-oxo-tetra-decanoyl-ACP => NADP + 13-methyl-3-hydroxy-tetra-decanoyl-ACP  (cytosol)

251. 13-methyl-3-hydroxy-tetra-decanoyl-ACP hydro-lyase, EC 4.2.1.0
   13-methyl-3-hydroxy-tetra-decanoyl-ACP => H2O + 13-methyl-trans-tetra-dec-2-enoyl-ACP  (cytosol)

252. 13-methyl-trans-tetra-dec-2-enoyl-ACP:NADP+ oxidoreductase (A-specific), EC 1.3.1.0
   NADPH + H+ + 13-methyl-trans-tetra-dec-2-enoyl-ACP => NADP + 13-methyl-tetra-decanoyl-ACP  (cytosol)